Tryptophan metabolism in Streptococcus pneumoniae GA41538
Subsystem of AGORA2 Streptococcus pneumoniae GA41538, a genome-scale metabolic model of Streptococcus pneumoniae GA41538, version 2.01. It holds 8 reactions and 11 genes.

- chorismate + L-glutamine => anthranilate + L-glutamate + H+ + Pyruvate in the cytosol. anthranilate synthase (EC 4.1.3.27), encoded by 760813.3.1876_2.peg or 760813.3.1877_1.peg.
- anthranilate + 5-Phospho-alpha-D-ribose 1-diphosphate => Diphosphate + N-(5-Phospho-D-ribosyl)anthranilate in the cytosol. anthranilate phosphoribosyltransferase (EC 2.4.2.18), encoded by 760813.3.1875_5.peg.
- N-(5-Phospho-D-ribosyl)anthranilate <=> 1-(2-Carboxyphenylamino)-1-deoxy-D-ribulose 5-phosphate in the cytosol. phosphoribosylanthranilate isomerase (EC 5.3.1.24), encoded by 760813.3.1873_6.peg.
- 1-(2-Carboxyphenylamino)-1-deoxy-D-ribulose 5-phosphate + H+ => C-(3-Indolyl)-glycerol 3-phosphate + CO2 + H2O in the cytosol. indole-3-glycerol-phosphate synthase (EC 4.1.1.48), encoded by 760813.3.1874_9.peg.
- C-(3-Indolyl)-glycerol 3-phosphate + L-serine => Glyceraldehyde 3-phosphate + H2O + L-tryptophan in the cytosol. tryptophan synthase (indoleglycerol phosphate) (EC 4.2.1.20), encoded by 760813.3.1871_10.peg or 760813.3.1872_11.peg.
- C-(3-Indolyl)-glycerol 3-phosphate <=> Glyceraldehyde 3-phosphate + Indole in the cytosol. (1S,2R)-1-C-(indol-3-yl)glycerol 3-phosphate (EC 4.2.1.20), encoded by SPAR72_RS12560 and SPAR72_RS12555.
- Indole + L-serine => H2O + L-tryptophan in the cytosol. tryptophan synthase (indole) (EC 4.2.1.122, 4.2.1.20), encoded by SPAR72_RS12560 and SPAR72_RS12555.
- chorismate + Ammonium => anthranilate + H2O + H+ + Pyruvate in the cytosol. anthranilate synthase 2 (EC 4.1.3.27), encoded by SPAR72_RS12580 and SPAR72_RS12585.